Cardiolipin Biosynthesis CL(i-14:0/i-14:0/i-16:0/25:0) (SMP0561938)

Organism: Bos taurus
Category: Metabolite Pathway / Metabolic
Propagated by homology from SMP0393060

Summary:
Cardiolipin (CL) is an important component of the inner mitochondrial membrane where it constitutes about 20% of the total lipid composition. It is essential for the optimal function of numerous enzymes that are involved in mitochondrial energy metabolism (Wikipedia). Cardiolipin biosynthesis occurs mainly in the mitochondria, but there also exists an alternative synthesis route for CDP-diacylglycerol that takes place in the endoplasmic reticulum. This second route may supplement this pathway. All membrane-localized enzymes are coloured dark green in the image. First, dihydroxyacetone phosphate (or glycerone phosphate) from glycolysis is used by the cytosolic enzyme glycerol-3-phosphate dehydrogenase [NAD(+)] to synthesize sn-glycerol 3-phosphate. Second, the mitochondrial outer membrane enzyme glycerol-3-phosphate acyltransferase esterifies an acyl-group to the sn-1 position of sn-glycerol 3-phosphate to form 1-acyl-sn-glycerol 3-phosphate (lysophosphatidic acid or LPA). Third, the enzyme 1-acyl-sn-glycerol-3-phosphate acyltransferase converts LPA into phosphatidic acid (PA or 1,2-diacyl-sn-glycerol 3-phosphate) by esterifying an acyl-group to the sn-2 position of the glycerol backbone. PA is then transferred to the inner mitochondrial membrane to continue cardiolipin synthesis. Fourth, magnesium-dependent phosphatidate cytidylyltransferase catalyzes the conversion of PA into CDP-diacylglycerol. Fifth, CDP-diacylglycerol--glycerol-3-phosphate 3-phosphatidyltransferase synthesizes phosphatidylglycerophosphate (PGP). Sixth, phosphatidylglycerophosphatase and protein-tyrosine phosphatase dephosphorylates PGP to form phosphatidylglycerol (PG). Last, cardiolipin synthase catalyzes the synthesis of cardiolipin by transferring a phosphatidyl group from a second CDP-diacylglycerol to PG. It requires a divalent metal cation cofactor.

Reactions among these elements:
1. Dihydroxyacetone phosphate + NADH => Glycerol 3-phosphate + NAD; enzyme: Glycerol-3-phosphate dehydrogenase [NAD(+)], cytoplasmic (GPD1)
2. Isotetradecanoyl-CoA + Glycerol 3-phosphate => Coenzyme A + LysoPA(i-14:0/0:0); enzyme: Glycerol-3-phosphate acyltransferase
3. LysoPA(i-14:0/0:0) + Isotetradecanoyl-CoA => PA(i-14:0/i-14:0) + Coenzyme A; enzyme: 1-Acyl-sn-glycerol-3-phosphate acyltransferase epsilon
4. Cytidine triphosphate + PA(i-14:0/i-14:0) => Pyrophosphate + CDP-DG(i-14:0/i-14:0); enzyme: Phosphatidate cytidylyltransferase 2
5. CDP-DG(i-14:0/i-14:0) + Glycerol 3-phosphate => PGP(i-14:0/i-14:0) + Cytidine monophosphate; enzyme: CDP-diacylglycerol--glycerol-3-phosphate 3-phosphatidyltransferase, mitochondrial

Proteins:
Glycerol-3-phosphate dehydrogenase [NAD(+)], cytoplasmic (GPD1, Q5EA88); Glycerol-3-phosphate dehydrogenase [NAD(+)], cytoplasmic (GPD1, Q2HJE6); Phosphatidate cytidylyltransferase 2 (CDS2, A0JNC1); CDP-diacylglycerol--glycerol-3-phosphate 3-phosphatidyltransferase, mitochondrial (PGS1, Q2KJ28); Glycerol-3-phosphate acyltransferase; 1-Acyl-sn-glycerol-3-phosphate acyltransferase epsilon; Phosphatidylglycerophosphatase and protein-tyrosine phosphatase 1; Cardiolipin synthase

Genes in the diagram:
GPAM, AGPAT4, PTPMT1, CRLS1

Metabolites:
CDP-DG(i-14:0/i-14:0); Coenzyme A; Cytidine monophosphate; Cytidine triphosphate; Dihydroxyacetone phosphate; Glycerol 3-phosphate; Hydrogen Ion; Isotetradecanoyl-CoA; LysoPA(i-14:0/0:0); NAD; NADH; PA(i-14:0/i-14:0); PG(16:0/16:0); PGP(i-14:0/i-14:0); Phosphate; Pyrophosphate; Water

References:
PMID 16305752, PMID 16276094, PMID 19393038